Biosynthesis of secondary metabolites - Erythrobacter sp. SDW2 (part 2 of 2)
KEGG pathway erys01110
Organism: Erythrobacter sp. SDW2 (Prokaryotes > Bacteria > Alphaproteobacteria > Erythrobacter)
Derived from the reference map by orthology, which does not show that the pathway is active here.
Only part of this genome's gene assignments is listed here.

Further reactions:
* Malonyl-CoA <=> Dodecanoyl-[acyl-carrier protein]. Malonyl-CoA + Acetyl-CoA <=> Dodecanoyl-[acyl-carrier protein] (R11671). Catalysed by 3-oxoacyl-[acyl-carrier protein] reductase: LY632_01960, LY632_07435, fabG (LY632_07485), LY632_07650; enoyl-[acyl-carrier protein] reductase I: fabI (LY632_03000); [acyl-carrier-protein] S-malonyltransferase: fabD.
* Oxaloacetate <=> Phosphoenolpyruvate. ATP + Oxaloacetate <=> ADP + Phosphoenolpyruvate + CO2 (R00341, EC 4.1.1.49). Catalysed by phosphoenolpyruvate carboxykinase (ATP): LY632_12055.
* Pyruvate <=> Phosphoenolpyruvate. ATP + Pyruvate <=> ADP + Phosphoenolpyruvate (R00200, EC 2.7.1.40). Catalysed by pyruvate kinase: pyk (LY632_01200).
* Pyruvate <=> Acetyl-CoA. Pyruvate + CoA + NAD+ <=> Acetyl-CoA + CO2 + NADH + H+ (R00209, EC 1.2.1.104). Catalysed by pyruvate dehydrogenase E1 component subunit alpha: pdhA (LY632_08385); pyruvate dehydrogenase E1 component subunit beta: LY632_08390; dihydrolipoyl dehydrogenase: lpdA; pyruvate dehydrogenase E2 component (dihydrolipoyllysine-residue acetyltransferase): LY632_08625.
* Pyruvate <=> Acetyl-CoA. 2 Reduced ferredoxin + Acetyl-CoA + CO2 + 2 H+ <=> 2 Oxidized ferredoxin + Pyruvate + CoA (R01196, EC 1.2.7.11). Catalysed by 2-oxoglutarate/2-oxoacid ferredoxin oxidoreductase subunit alpha: LY632_07735; 2-oxoglutarate/2-oxoacid ferredoxin oxidoreductase subunit beta: LY632_07740.
* Sinapyl alcohol <=> Syringyl lignin (R03919, EC 1.11.1.21). Catalysed by catalase-peroxidase: katG (LY632_14190).
* L-Tyrosine <=> 3-(4-Hydroxyphenyl)pyruvate. L-Tyrosine + 2-Oxoglutarate <=> 3-(4-Hydroxyphenyl)pyruvate + L-Glutamate (R00734, EC 2.6.1.57, 2.6.1.9). Catalysed by histidinol-phosphate aminotransferase: hisC; aromatic-amino-acid transaminase: LY632_13715.
* Coniferyl alcohol <=> Guaiacyl lignin (R02596, EC 1.11.1.21). Catalysed by catalase-peroxidase: katG.
* 4-Coumaryl alcohol <=> p-Hydroxyphenyl lignin (R04007, EC 1.11.1.21). Catalysed by catalase-peroxidase: katG.
* all-trans-Neurosporene <=> beta-Zeacarotene (R04801, EC 5.5.1.19). Catalysed by lycopene beta-cyclase: crtY.
* Chloroxanthin <=> Demethylspheroidene (R07534, EC 1.3.99.27). Catalysed by 1-hydroxycarotenoid 3,4-desaturase: crtI.
* Dimethylallyl diphosphate <=> 1-Hydroxy-2-methyl-2-butenyl 4-diphosphate. Dimethylallyl diphosphate + 2 Oxidized ferredoxin + H2O <=> 1-Hydroxy-2-methyl-2-butenyl 4-diphosphate + 2 Reduced ferredoxin + 2 H+ (R08210, EC 1.17.7.4). Catalysed by 4-hydroxy-3-methylbut-2-en-1-yl diphosphate reductase: ispH.
* Diacetyl <=> (S)-Acetoin. Diacetyl + NADH + H+ <=> (S)-Acetoin + NAD+ (R09078, EC 1.1.1.304). Catalysed by meso-butanediol dehydrogenase / (S,S)-butanediol dehydrogenase / diacetyl reductase: LY632_05730.
* 2-Oxoglutarate <=> Succinyl-CoA. 2 Reduced ferredoxin + Succinyl-CoA + CO2 + 2 H+ <=> 2 Oxidized ferredoxin + 2-Oxoglutarate + CoA (R01197, EC 1.2.7.11, 1.2.7.3). Catalysed by 2-oxoglutarate/2-oxoacid ferredoxin oxidoreductase subunit alpha: LY632_07735; 2-oxoglutarate/2-oxoacid ferredoxin oxidoreductase subunit beta: LY632_07740.
* 2-Oxoglutarate <=> Succinyl-CoA. 2-Oxoglutarate + CoA + NAD+ <=> Succinyl-CoA + CO2 + NADH + H+ (R08549, EC 1.2.1.105). Catalysed by 2-oxoglutarate dehydrogenase E1 component: LY632_06825; dihydrolipoyl dehydrogenase: lpdA; 2-oxoglutarate dehydrogenase E2 component (dihydrolipoamide succinyltransferase): odhB (LY632_06820).
* L-Glutamate <=> 2-Oxoglutarate. 2 L-Glutamate + NADP+ <=> L-Glutamine + 2-Oxoglutarate + NADPH + H+ (R00114, EC 1.4.1.13). Catalysed by glutamate synthase (NADPH) large chain: gltB (LY632_03490).
* L-Glutamate <=> L-Glutamyl 5-phosphate. ATP + L-Glutamate <=> ADP + L-Glutamyl 5-phosphate (R00239, EC 2.7.2.11). Catalysed by glutamate 5-kinase: proB (LY632_07575), proB (LY632_12375).
* N-Acetyl-L-glutamate <=> N-Acetyl-L-glutamate 5-phosphate. ATP + N-Acetyl-L-glutamate <=> ADP + N-Acetyl-L-glutamate 5-phosphate (R02649, EC 2.7.2.8). Catalysed by acetylglutamate kinase: argB (LY632_04075).
* Uroporphyrinogen I <=> Coproporphyrinogen I. Uroporphyrinogen I <=> Coproporphyrinogen I + 4 CO2 (R04972, EC 4.1.1.37). Catalysed by uroporphyrinogen decarboxylase: hemE.
* Protoporphyrin <=> Magnesium protoporphyrin. ATP + Protoporphyrin + Magnesium cation + H2O <=> ADP + Orthophosphate + Magnesium protoporphyrin + 2 H+ (R03877, EC 6.6.1.1). Catalysed by magnesium chelatase subunit H: bchH (LY632_00375); magnesium chelatase subunit I: bchI (LY632_00505).
* Magnesium protoporphyrin <=> Magnesium protoporphyrin monomethyl ester. S-Adenosyl-L-methionine + Magnesium protoporphyrin <=> S-Adenosyl-L-homocysteine + Magnesium protoporphyrin monomethyl ester (R04237, EC 2.1.1.11). Catalysed by magnesium-protoporphyrin O-methyltransferase: bchM (LY632_00365).
* Magnesium protoporphyrin monomethyl ester <=> 13(1)-Hydroxy-magnesium-protoporphyrin IX 13-monomethyl ester. Magnesium protoporphyrin monomethyl ester + NADPH + H+ + Oxygen <=> 13(1)-Hydroxy-magnesium-protoporphyrin IX 13-monomethyl ester + NADP+ + H2O (R06265, EC 1.14.13.81). Catalysed by magnesium-protoporphyrin IX monomethyl ester (oxidative) cyclase: acsF (LY632_00335).
* 13(1)-Hydroxy-magnesium-protoporphyrin IX 13-monomethyl ester <=> 13(1)-Oxo-magnesium-protoporphyrin IX 13-monomethyl ester. 13(1)-Hydroxy-magnesium-protoporphyrin IX 13-monomethyl ester + NADPH + H+ + Oxygen <=> 13(1)-Oxo-magnesium-protoporphyrin IX 13-monomethyl ester + NADP+ + 2 H2O (R06266, EC 1.14.13.81). Catalysed by magnesium-protoporphyrin IX monomethyl ester (oxidative) cyclase: acsF.
* 13(1)-Oxo-magnesium-protoporphyrin IX 13-monomethyl ester <=> Divinylprotochlorophyllide. 13(1)-Oxo-magnesium-protoporphyrin IX 13-monomethyl ester + NADPH + H+ + Oxygen <=> Divinylprotochlorophyllide + NADP+ + 2 H2O (R06267, EC 1.14.13.81). Catalysed by magnesium-protoporphyrin IX monomethyl ester (oxidative) cyclase: acsF.
* 3-Phospho-D-glycerate <=> 3-Phospho-D-glyceroyl phosphate. ATP + 3-Phospho-D-glycerate <=> ADP + 3-Phospho-D-glyceroyl phosphate (R01512, EC 2.7.2.3). Catalysed by phosphoglycerate kinase: LY632_09540.
* 3-Phospho-D-glycerate <=> 3-Phosphonooxypyruvate. 3-Phospho-D-glycerate + NAD+ <=> 3-Phosphonooxypyruvate + NADH + H+ (R01513, EC 1.1.1.95). Catalysed by D-3-phosphoglycerate dehydrogenase / 2-oxoglutarate reductase: serA (LY632_12225).
* L-Serine <=> O-Phospho-L-serine. O-Phospho-L-serine + H2O <=> L-Serine + Orthophosphate (R00582, EC 3.1.3.3). Catalysed by phosphoserine phosphatase: serB (LY632_09250).
* L-Cystathionine <=> L-Homocysteine. L-Cystathionine + H2O <=> L-Homocysteine + Ammonia + Pyruvate (R01286, EC 4.4.1.13). Catalysed by cysteine-S-conjugate beta-lyase: metC (LY632_12335).
* 2-(2'-Methylthio)ethylmalic acid <=> 3-(2'-Methylthio)ethylmalic acid (R08620, EC 4.2.1.170). Catalysed by 3-isopropylmalate/(R)-2-methylmalate dehydratase large subunit: leuC.
* 2-Phospho-D-glycerate <=> Phosphoenolpyruvate. 2-Phospho-D-glycerate <=> Phosphoenolpyruvate + H2O (R00658, EC 4.2.1.11). Catalysed by enolase 1/2/3: eno (LY632_09015).
* 2-Phospho-D-glycerate <=> 3-Phospho-D-glycerate (R01518, EC 5.4.2.11). Catalysed by 2,3-bisphosphoglycerate-dependent phosphoglycerate mutase: gpmA (LY632_03180).
* Ammonia <=> L-Glutamine. L-Glutamine + H2O <=> L-Glutamate + Ammonia (R00256, EC 3.5.1.2, 6.3.5.5). Catalysed by carbamoyl-phosphate synthase large subunit: carB; carbamoyl-phosphate synthase small subunit: carA; phosphoribosylformylglycinamidine synthase subunit PurQ / glutaminase: purQ (LY632_11780).
* L-Proline <=> (S)-1-Pyrroline-5-carboxylate. L-Proline + Quinone <=> (S)-1-Pyrroline-5-carboxylate + Hydroquinone (R01253, EC 1.5.5.2). Catalysed by RHH-type transcriptional regulator, proline utilization regulon repressor / proline dehydrogenase / delta 1-pyrroline-5-carboxylate dehydrogenase: putA (LY632_04145).
* ATP + Glycerol <=> ADP + sn-Glycerol 3-phosphate (R00847, EC 2.7.1.30). Catalysed by glycerol kinase: glpK (LY632_13350).
* Phosphatidate <=> 1-Acyl-sn-glycerol 3-phosphate. Phosphatidate + CoA <=> 1-Acyl-sn-glycerol 3-phosphate + Acyl-CoA (R02241, EC 2.3.1.51). Catalysed by 1-acyl-sn-glycerol-3-phosphate acyltransferase: LY632_04185.
* Links Triacylglycerol and 1,2-Diacyl-sn-glycerol. Triacylglycerol + CoA <=> 1,2-Diacyl-sn-glycerol + Acyl-CoA (R02251, EC 2.3.1.20). Catalysed by wax synthase / diacylglycerol O-acyltransferase: LY632_11710.
* ADP <=> ATP. ATP + NDP <=> ADP + Nucleoside triphosphate (R00331, EC 2.7.4.6). Catalysed by nucleoside-diphosphate kinase: ndk (LY632_05925).
* N-Acetyl-L-glutamate 5-semialdehyde <=> N-Acetyl-L-glutamate 5-phosphate. N-Acetyl-L-glutamate 5-semialdehyde + Orthophosphate + NADP+ <=> N-Acetyl-L-glutamate 5-phosphate + NADPH + H+ (R03443, EC 1.2.1.38). Catalysed by N-acetyl-gamma-glutamyl-phosphate reductase: argC (LY632_12570).
* sn-Glycerol 3-phosphate <=> 1-Acyl-sn-glycerol 3-phosphate. Acyl phosphate + sn-Glycerol 3-phosphate <=> 1-Acyl-sn-glycerol 3-phosphate + Orthophosphate (R12241, EC 2.3.1.275). Catalysed by acyl phosphate:glycerol-3-phosphate acyltransferase: plsY (LY632_09980).
* D-Ribulose 5-phosphate <=> D-Xylulose 5-phosphate (R01529, EC 5.1.3.1). Catalysed by ribulose-phosphate 3-epimerase: rpe (LY632_02175).
* D-Fructose 1,6-bisphosphate <=> Glycerone phosphate + D-Glyceraldehyde 3-phosphate (R01068, EC 4.1.2.13). Catalysed by fructose-bisphosphate aldolase, class I: LY632_09525.
* D-Glyceraldehyde 3-phosphate <=> Glycerone phosphate (R01015, EC 5.3.1.1). Catalysed by triosephosphate isomerase (TIM): tpiA (LY632_08310).
* D-Glyceraldehyde 3-phosphate <=> 3-Phospho-D-glyceroyl phosphate. D-Glyceraldehyde 3-phosphate + Orthophosphate + NAD+ <=> 3-Phospho-D-glyceroyl phosphate + NADH + H+ (R01061, EC 1.2.1.12). Catalysed by glyceraldehyde 3-phosphate dehydrogenase (phosphorylating): gap (LY632_09545).
* D-Glyceraldehyde 3-phosphate + D-Fructose 6-phosphate <=> D-Erythrose 4-phosphate + D-Xylulose 5-phosphate. D-Fructose 6-phosphate + D-Glyceraldehyde 3-phosphate <=> D-Erythrose 4-phosphate + D-Xylulose 5-phosphate (R01067, EC 2.2.1.1). Catalysed by transketolase: tkt (LY632_09550).
* D-Glyceraldehyde 3-phosphate + Sedoheptulose 7-phosphate <=> D-Xylulose 5-phosphate + D-Ribose 5-phosphate. Sedoheptulose 7-phosphate + D-Glyceraldehyde 3-phosphate <=> D-Ribose 5-phosphate + D-Xylulose 5-phosphate (R01641, EC 2.2.1.1). Catalysed by transketolase: tkt.
* D-Ribose 5-phosphate <=> D-Ribulose 5-phosphate (R01056, EC 5.3.1.6). Catalysed by ribose 5-phosphate isomerase B: rpiB (LY632_09105).
* D-Glyceraldehyde 3-phosphate + Sedoheptulose 7-phosphate <=> D-Erythrose 4-phosphate + D-Fructose 6-phosphate. Sedoheptulose 7-phosphate + D-Glyceraldehyde 3-phosphate <=> D-Erythrose 4-phosphate + D-Fructose 6-phosphate (R08575, EC 2.2.1.2). Catalysed by transaldolase: fsa (LY632_06095).
* D-Fructose 6-phosphate <=> D-Fructose 1,6-bisphosphate. D-Fructose 1,6-bisphosphate + H2O <=> D-Fructose 6-phosphate + Orthophosphate (R00762, EC 3.1.3.11). Catalysed by fructose-1,6-bisphosphatase II / sedoheptulose-1,7-bisphosphatase: glpX (LY632_03365).
* 2-Oxoadipate <=> Glutaryl-CoA. 2-Oxoadipate + CoA + NAD+ <=> Glutaryl-CoA + CO2 + NADH + H+ (R01933, EC 1.2.1.-). Catalysed by dihydrolipoyl dehydrogenase: lpdA; 2-oxoglutarate dehydrogenase E2 component (dihydrolipoamide succinyltransferase): odhB.
* Glutaryl-CoA <=> Crotonoyl-CoA. Glutaryl-CoA + Electron-transferring flavoprotein <=> Crotonoyl-CoA + Reduced electron-transferring flavoprotein + CO2 (R02488, EC 1.3.8.6). Catalysed by glutaryl-CoA dehydrogenase: LY632_05565.
* Indole <=> L-Tryptophan. L-Serine + Indole <=> L-Tryptophan + H2O (R00674, EC 4.2.1.20). Catalysed by tryptophan synthase alpha chain: trpA.
* Isocitrate <=> Oxalosuccinate. Isocitrate + NADP+ <=> Oxalosuccinate + NADPH + H+ (R01899, EC 1.1.1.42). Catalysed by isocitrate dehydrogenase: LY632_07085.
* Oxalosuccinate <=> 2-Oxoglutarate. Oxalosuccinate <=> 2-Oxoglutarate + CO2 (R00268, EC 1.1.1.42). Catalysed by isocitrate dehydrogenase: LY632_07085.
* (S)-Malate <=> Fumarate. (S)-Malate <=> Fumarate + H2O (R01082, EC 4.2.1.2). Catalysed by fumarate hydratase, class I: LY632_02500.
* alpha-D-Glucose 6-phosphate <=> beta-D-Glucose 6-phosphate (R02739, EC 5.3.1.9). Catalysed by glucose-6-phosphate isomerase: pgi (LY632_09930).
* beta-D-Glucose 6-phosphate <=> D-Glucono-1,5-lactone 6-phosphate. beta-D-Glucose 6-phosphate + NADP+ <=> D-Glucono-1,5-lactone 6-phosphate + NADPH + H+ (R02736, EC 1.1.1.363, 1.1.1.49). Catalysed by glucose-6-phosphate 1-dehydrogenase: zwf (LY632_13285).
* beta-D-Glucose 6-phosphate <=> D-Glucono-1,5-lactone 6-phosphate. beta-D-Glucose 6-phosphate + NAD+ <=> D-Glucono-1,5-lactone 6-phosphate + NADH + H+ (R10907, EC 1.1.1.363). Catalysed by glucose-6-phosphate 1-dehydrogenase: zwf.
* alpha-D-Glucose 6-phosphate <=> beta-D-Fructose 6-phosphate (R02740, EC 5.3.1.9). Catalysed by glucose-6-phosphate isomerase: pgi.
* alpha-D-Glucose 6-phosphate <=> D-Fructose 6-phosphate (R13199, EC 5.3.1.9). Catalysed by glucose-6-phosphate isomerase: pgi.
* D-Glucose 6-phosphate <=> D-Glucose. ATP + D-Glucose <=> ADP + D-Glucose 6-phosphate (R00299, EC 2.7.1.2). Catalysed by glucokinase: glk (LY632_13295).
* D-Glucose 6-phosphate <=> D-Fructose 6-phosphate (R00771, EC 5.3.1.9). Catalysed by glucose-6-phosphate isomerase: pgi.
* Succinate <=> Succinyl-CoA. ATP + Succinate + CoA <=> ADP + Orthophosphate + Succinyl-CoA (R00405, EC 6.2.1.5). Catalysed by succinyl-CoA synthetase alpha subunit: sucD (LY632_06835); succinyl-CoA synthetase beta subunit: sucC (LY632_03120).
* Succinate <=> Fumarate. Quinone + Succinate <=> Hydroquinone + Fumarate (R02164, EC 1.3.5.1). Catalysed by succinate dehydrogenase flavoprotein subunit: sdhA (LY632_07665); succinate dehydrogenase iron-sulfur subunit: LY632_08000; succinate dehydrogenase cytochrome b subunit: sdhC (LY632_07655); succinate dehydrogenase membrane anchor subunit: sdhD (LY632_07660).
* Fe-coproporphyrin III <=> Coproporphyrin III. Fe-coproporphyrin III + 2 H+ <=> Coproporphyrin III + Fe2+ (R11329, EC 4.99.1.9). Catalysed by protoporphyrin/coproporphyrin ferrochelatase: hemH.
* Aminofructose 6-phosphate <=> Iminoerythrose 4-phosphate. Aminofructose 6-phosphate + D-Ribose 5-phosphate <=> Iminoerythrose 4-phosphate + Sedoheptulose 7-phosphate (R06590, EC 2.2.1.1). Catalysed by transketolase: tkt.
* AMP <=> ADP. ATP + AMP <=> 2 ADP (R00127, EC 2.7.4.3). Catalysed by adenylate kinase: LY632_06725.
* IMP <=> 1-(5'-Phosphoribosyl)-5-formamido-4-imidazolecarboxamide. IMP + H2O <=> 1-(5'-Phosphoribosyl)-5-formamido-4-imidazolecarboxamide (R01127, EC 3.5.4.10). Catalysed by phosphoribosylaminoimidazolecarboxamide formyltransferase / IMP cyclohydrolase: purH (LY632_02165).
* IMP <=> Xanthosine 5'-phosphate. IMP + NAD+ + H2O <=> Xanthosine 5'-phosphate + NADH + H+ (R01130, EC 1.1.1.205). Catalysed by IMP dehydrogenase: guaB (LY632_07710).
* Xanthosine 5'-phosphate <=> Xanthosine. Xanthosine 5'-phosphate + H2O <=> Xanthosine + Orthophosphate (R02719, EC 3.1.3.5). Catalysed by 5'/3'-nucleotidase: surE (LY632_13240).
* L-Asparagine <=> L-Aspartate. L-Asparagine + H2O <=> L-Aspartate + Ammonia (R00485, EC 3.5.1.1). Catalysed by L-asparaginase / beta-aspartyl-peptidase: LY632_14080.
* Sulfate <=> Adenylyl sulfate. ATP + Sulfate <=> Diphosphate + Adenylyl sulfate (R00529, EC 2.7.7.4). Catalysed by bifunctional enzyme CysN/CysC: cysN (LY632_03270); sulfate adenylyltransferase subunit 2: cysD (LY632_03275).
* L-Asparagine <=> L-Aspartate. ATP + L-Aspartate + L-Glutamine + H2O <=> AMP + Diphosphate + L-Asparagine + L-Glutamate (R00578, EC 6.3.5.4). Catalysed by asparagine synthase (glutamine-hydrolysing): LY632_07980.
* N-Acetylornithine <=> L-Ornithine. N-Acetylornithine + H2O <=> Acetate + L-Ornithine (R00669, EC 3.5.1.16). Catalysed by acetylornithine deacetylase: argE (LY632_08535).
* Ethanol <=> Acetaldehyde. Ethanol + NADP+ <=> Acetaldehyde + NADPH + H+ (R00746, EC 1.1.1.2). Catalysed by alcohol dehydrogenase (NADP+): LY632_04575.
* Ethanol <=> Acetaldehyde. Ethanol + NAD+ <=> Acetaldehyde + NADH + H+ (R00754, EC 1.1.1.1). Catalysed by S-(hydroxymethyl)glutathione dehydrogenase / alcohol dehydrogenase: LY632_04225, LY632_04960.
* 5-Phosphoribosylamine <=> 5-Phospho-alpha-D-ribose 1-diphosphate. 5-Phosphoribosylamine + Diphosphate + L-Glutamate <=> L-Glutamine + 5-Phospho-alpha-D-ribose 1-diphosphate + H2O (R01072, EC 2.4.2.14). Catalysed by amidophosphoribosyltransferase: purF (LY632_07785).
* Butanoyl-CoA <=> Crotonoyl-CoA. Butanoyl-CoA + FAD <=> FADH2 + Crotonoyl-CoA (R01175, EC 1.3.8.7). Catalysed by acyl-CoA dehydrogenase: LY632_01320.
* alpha-D-Glucose <=> beta-D-Glucose (R01602, EC 5.1.3.3). Catalysed by aldose 1-epimerase: LY632_10185.
* beta-D-Glucose <=> beta-D-Glucose 6-phosphate. ATP + beta-D-Glucose <=> ADP + beta-D-Glucose 6-phosphate (R01600, EC 2.7.1.2). Catalysed by glucokinase: glk.
* Apo-[acyl-carrier protein] <=> Acyl-carrier protein. CoA + Apo-[acyl-carrier protein] <=> Adenosine 3',5'-bisphosphate + Acyl-carrier protein (R01625, EC 2.7.8.7). Catalysed by holo-[acyl-carrier protein] synthase: acpS (LY632_11485).
* alpha-D-Glucose <=> alpha-D-Glucose 6-phosphate. ATP + alpha-D-Glucose <=> ADP + alpha-D-Glucose 6-phosphate (R01786, EC 2.7.1.2). Catalysed by glucokinase: glk.
* Prunasin <=> Mandelonitrile. Prunasin + H2O <=> Mandelonitrile + D-Glucose (R02558, EC 3.2.1.21). Catalysed by beta-glucosidase: LY632_10145, LY632_10720.
* Long-chain alcohol <=> Wax ester. Long-chain acyl-CoA + Long-chain alcohol <=> CoA + Wax ester (R13459, EC 2.3.1.75). Catalysed by wax synthase / diacylglycerol O-acyltransferase: LY632_11710.
* Prunasin <=> Amygdalin. Prunasin + D-Glucose <=> Amygdalin + H2O (R02985, EC 3.2.1.21). Catalysed by beta-glucosidase: LY632_10145, LY632_10720.
* (S)-3-Hydroxybutanoyl-CoA <=> Crotonoyl-CoA. (S)-3-Hydroxybutanoyl-CoA <=> Crotonoyl-CoA + H2O (R03026, EC 4.2.1.17). Catalysed by enoyl-CoA hydratase: LY632_13780.
* (S)-2-Methylbutanoyl-CoA <=> 2-Methylbut-2-enoyl-CoA. (S)-2-Methylbutanoyl-CoA + Acceptor <=> 2-Methylbut-2-enoyl-CoA + Reduced acceptor (R03172, EC 1.3.8.7). Catalysed by acyl-CoA dehydrogenase: LY632_01320.
* (S,S)-Butane-2,3-diol <=> (S)-Acetoin. (S,S)-Butane-2,3-diol + NAD+ <=> (S)-Acetoin + NADH + H+ (R03707, EC 1.1.1.76). Catalysed by meso-butanediol dehydrogenase / (S,S)-butanediol dehydrogenase / diacetyl reductase: LY632_05730.
* 5-Phosphoribosylamine <=> 5'-Phosphoribosylglycinamide. ATP + 5-Phosphoribosylamine + Glycine <=> ADP + Orthophosphate + 5'-Phosphoribosylglycinamide (R04144, EC 6.3.4.13). Catalysed by phosphoribosylamine---glycine ligase: purD (LY632_02330).
* 5'-Phosphoribosylglycinamide <=> 5'-Phosphoribosyl-N-formylglycinamide. 10-Formyltetrahydrofolate + 5'-Phosphoribosylglycinamide <=> Tetrahydrofolate + 5'-Phosphoribosyl-N-formylglycinamide (R04325, EC 2.1.2.2). Catalysed by phosphoribosylglycinamide formyltransferase 1: purN (LY632_05930).
* 5'-Phosphoribosyl-N-formylglycinamide <=> 2-(Formamido)-N1-(5'-phosphoribosyl)acetamidine. ATP + 5'-Phosphoribosyl-N-formylglycinamide + L-Glutamine + H2O <=> ADP + Orthophosphate + 2-(Formamido)-N1-(5'-phosphoribosyl)acetamidine + L-Glutamate (R04463, EC 6.3.5.3). Catalysed by phosphoribosylformylglycinamidine synthase subunit PurS: purS (LY632_11775); phosphoribosylformylglycinamidine synthase subunit PurQ / glutaminase: purQ; phosphoribosylformylglycinamidine synthase subunit PurL: purL (LY632_09215).
* 2-(Formamido)-N1-(5'-phosphoribosyl)acetamidine <=> Aminoimidazole ribotide. ATP + 2-(Formamido)-N1-(5'-phosphoribosyl)acetamidine <=> ADP + Orthophosphate + Aminoimidazole ribotide (R04208, EC 6.3.3.1). Catalysed by phosphoribosylformylglycinamidine cyclo-ligase: purM (LY632_05935).
* 1-(5'-Phosphoribosyl)-5-amino-4-(N-succinocarboxamide)-imidazole <=> 1-(5'-Phosphoribosyl)-5-amino-4-imidazolecarboxamide. 1-(5'-Phosphoribosyl)-5-amino-4-(N-succinocarboxamide)-imidazole <=> Fumarate + 1-(5'-Phosphoribosyl)-5-amino-4-imidazolecarboxamide (R04559, EC 4.3.2.2). Catalysed by adenylosuccinate lyase: purB (LY632_07225).
* 1-(5'-Phosphoribosyl)-5-amino-4-imidazolecarboxamide <=> 1-(5'-Phosphoribosyl)-5-formamido-4-imidazolecarboxamide. 10-Formyltetrahydrofolate + 1-(5'-Phosphoribosyl)-5-amino-4-imidazolecarboxamide <=> Tetrahydrofolate + 1-(5'-Phosphoribosyl)-5-formamido-4-imidazolecarboxamide (R04560, EC 2.1.2.3). Catalysed by phosphoribosylaminoimidazolecarboxamide formyltransferase / IMP cyclohydrolase: purH.
* (2S,3S)-3-Hydroxy-2-methylbutanoyl-CoA <=> 2-Methylbut-2-enoyl-CoA. (2S,3S)-3-Hydroxy-2-methylbutanoyl-CoA <=> 2-Methylbut-2-enoyl-CoA + H2O (R04204, EC 4.2.1.17). Catalysed by enoyl-CoA hydratase: LY632_13780.
* 2-Octaprenyl-3-methyl-5-hydroxy-6-methoxy-1,4-benzoquinone <=> Ubiquinone-8. 2-Octaprenyl-3-methyl-5-hydroxy-6-methoxy-1,4-benzoquinone + S-Adenosyl-L-methionine <=> Ubiquinone-8 + S-Adenosyl-L-homocysteine (R05614, EC 2.1.1.64). Catalysed by 2-polyprenyl-6-hydroxyphenyl methylase / 3-demethylubiquinone-9 3-methyltransferase: ubiG.
* Chlorophyllide <=> Protochlorophyllide. Chlorophyllide + Oxidized ferredoxin + 2 ADP + 2 Orthophosphate <=> Protochlorophyllide + Reduced ferredoxin + 2 ATP + 2 H2O (R06282, EC 1.3.7.7). Catalysed by light-independent protochlorophyllide reductase subunit L: bchL (LY632_00370); light-independent protochlorophyllide reductase subunit B: LY632_00380.
* Chlorophyllide <=> Chlorophyll a. Chlorophyllide + Phytyl diphosphate <=> Chlorophyll a + Diphosphate (R06284, EC 2.5.1.62). Catalysed by chlorophyll/bacteriochlorophyll a synthase: chlG (LY632_00405).
* Chlorophyllide b <=> Chlorophyll b. Chlorophyllide b + Phytyl diphosphate <=> Chlorophyll b + Diphosphate (R09067, EC 2.5.1.62). Catalysed by chlorophyll/bacteriochlorophyll a synthase: chlG.
* Chlorophyllide <=> 3-Vinylbacteriochlorophyllide a. Chlorophyllide + 2 Reduced ferredoxin + ATP + H2O + 2 H+ <=> 3-Vinylbacteriochlorophyllide a + 2 Oxidized ferredoxin + ADP + Orthophosphate (R09053, EC 1.3.7.15). Catalysed by 3,8-divinyl chlorophyllide a/chlorophyllide a reductase subunit Y: bchY (LY632_00460); 3,8-divinyl chlorophyllide a/chlorophyllide a reductase subunit Z: bchZ (LY632_00455).
* 3-Vinylbacteriochlorophyllide a <=> 3-Hydroxyethylbacteriochlorophyllide a. 3-Vinylbacteriochlorophyllide a + H2O <=> 3-Hydroxyethylbacteriochlorophyllide a (R09054, EC 4.2.1.165). Catalysed by 3-vinyl bacteriochlorophyllide hydratase: bchF (LY632_00390).
* 3-Hydroxyethylbacteriochlorophyllide a <=> Bacteriochlorophyllide a. 3-Hydroxyethylbacteriochlorophyllide a + NAD+ <=> Bacteriochlorophyllide a + NADH + H+ (R09055, EC 1.1.1.396). Catalysed by bacteriochlorophyllide a dehydrogenase: bchC (LY632_00470).
* Bacteriochlorophyllide a <=> Geranylgeranyl bacteriochlorophyllide a. Geranylgeranyl diphosphate + Bacteriochlorophyllide a <=> Geranylgeranyl bacteriochlorophyllide a + Diphosphate (R11514, EC 2.5.1.133). Catalysed by chlorophyll/bacteriochlorophyll a synthase: chlG.
* Chlorophyllide <=> 3-Hydroxyethylchlorophyllide a. Chlorophyllide + H2O <=> 3-Hydroxyethylchlorophyllide a (R09059, EC 4.2.1.165). Catalysed by 3-vinyl bacteriochlorophyllide hydratase: bchF.
* 3-Hydroxyethylchlorophyllide a <=> 3-Hydroxyethylbacteriochlorophyllide a. 3-Hydroxyethylchlorophyllide a + 2 Reduced ferredoxin + ATP + H2O + 2 H+ <=> 3-Hydroxyethylbacteriochlorophyllide a + 2 Oxidized ferredoxin + ADP + Orthophosphate (R09060, EC 1.3.7.15). Catalysed by 3,8-divinyl chlorophyllide a/chlorophyllide a reductase subunit Y: bchY; 3,8-divinyl chlorophyllide a/chlorophyllide a reductase subunit Z: bchZ.
* meso-2,3-Butanediol <=> (R)-Acetoin. meso-2,3-Butanediol + NAD+ <=> (R)-Acetoin + NADH + H+ (R10505, EC 1.1.1.-). Catalysed by meso-butanediol dehydrogenase / (S,S)-butanediol dehydrogenase / diacetyl reductase: LY632_05730.
* Sucrose <=> D-Fructose. Sucrose + H2O <=> D-Fructose + D-Glucose (R00801, EC 3.2.1.20). Catalysed by alpha-glucosidase: LY632_11105.
* alpha,alpha'-Trehalose 6-phosphate <=> alpha,alpha-Trehalose. alpha,alpha'-Trehalose 6-phosphate + H2O <=> alpha,alpha-Trehalose + Orthophosphate (R02778, EC 3.1.3.12). Catalysed by trehalose 6-phosphate phosphatase: otsB (LY632_10105).
* Enzyme N6-(dihydrolipoyl)lysine + NAD+ <=> Enzyme N6-(lipoyl)lysine + NADH + H+ (R07618, EC 1.8.1.4). Catalysed by dihydrolipoyl dehydrogenase: lpdA.

Other genes on the map:
* ppdK (LY632_08875): pyruvate, phosphate dikinase [K01006; EC 2.7.9.1]
* plsX (LY632_06175): phosphate acyltransferase PlsX [K03621; EC 2.3.1.274]
* aguB (LY632_04330): N-carbamoylputrescine amidase [K12251; EC 3.5.1.53]

Modules complete in this genome:
* Valine/isoleucine biosynthesis, pyruvate => valine / 2-oxobutanoate => isoleucine (M00019)
* Cysteine biosynthesis, serine => cysteine (M00021)
* Shikimate pathway, phosphoenolpyruvate + erythrose-4P => chorismate (M00022)
* Tryptophan biosynthesis, chorismate => tryptophan (M00023)
* Phenylalanine biosynthesis, chorismate => phenylpyruvate => phenylalanine (M00024)
* Histidine biosynthesis, PRPP => histidine (M00026)
* Glyoxylate cycle (M00012)
* Leucine biosynthesis, 2-oxoisovalerate => 2-oxoisocaproate (M00432)
* Spirilloxanthin biosynthesis, bacteria, lycopene => spirilloxanthin (M01039)
* Zeaxanthin biosynthesis, lycopene => beta-carotene => zeaxanthin (M01045)
